Pathway: Selenocompound metabolism - Staphylococcus aureus subsp. aureus JH9 (MRSA/VISA)
KEGG pathway saj00450
Organism: Staphylococcus aureus subsp. aureus JH9 (MRSA/VISA) (Prokaryotes > Bacteria > Bacilli > Staphylococcus)
Genes are placed on KEGG's reference pathway by orthology. The organism may not use every step.
Class: Metabolism > Metabolism of other amino acids

Reactions
  L-Selenocysteine => L-Alanine + Hydrogen selenide. L-Selenocysteine + Reduced acceptor <=> Hydrogen selenide + L-Alanine + Acceptor (R03599, EC 4.4.1.16). Catalysed by cysteine desulfurase / selenocysteine lyase: SaurJH9_0845.
  L-Selenocysteine => L-Selenocystathionine. O-Phosphorylhomoserine + L-Selenocysteine <=> L-Selenocystathionine + Orthophosphate (R04944, EC 2.5.1.48). Catalysed by cystathionine gamma-synthase: SaurJH9_0407.
  L-Selenocystathionine => Selenohomocysteine. L-Selenocystathionine + H2O <=> Selenohomocysteine + Ammonia + Pyruvate (R04941, EC 4.4.1.13). Catalysed by cysteine-S-conjugate beta-lyase: SaurJH9_0406.
  Selenohomocysteine => L-Selenomethionine. Selenohomocysteine + 5-Methyltetrahydropteroyltri-L-glutamate <=> L-Selenomethionine + Tetrahydropteroyltri-L-glutamate (R09365, EC 2.1.1.13, 2.1.1.14). Catalysed by 5-methyltetrahydropteroyltriglutamate--homocysteine methyltransferase: SaurJH9_0404; methionine synthase / methylenetetrahydrofolate reductase (NADH): SaurJH9_0405.
  L-Selenomethionine => Selenomethionyl-tRNA(Met). ATP + L-Selenomethionine + tRNA(Met) <=> AMP + Diphosphate + Selenomethionyl-tRNA(Met) (R04773, EC 6.1.1.10). Catalysed by methionyl-tRNA synthetase: SaurJH9_0511.
  L-Selenocysteine => L-Selenocystathionine. O-Succinyl-L-homoserine + L-Selenocysteine <=> L-Selenocystathionine + Succinate (R04946, EC 2.5.1.48). Catalysed by cystathionine gamma-synthase: SaurJH9_0407.
  Selenite => Hydrogen selenide. Hydrogen selenide + 3 NADP+ + 3 H2O <=> Selenite + 3 NADPH + 5 H+ (R03596, EC 1.8.1.9). Catalysed by thioredoxin reductase (NADPH): SaurJH9_0788.
  Methylselenic acid => Methaneselenol. 2 NADPH + 2 H+ + Methylselenic acid <=> 2 NADP+ + 2 H2O + Methaneselenol (R09372, EC 1.8.1.9). Catalysed by thioredoxin reductase (NADPH): SaurJH9_0788.
